Fructose and mannose metabolism in Enterococcus faecalis B4259
Subsystem of AGORA2 Enterococcus faecalis B4259, a genome-scale metabolic model of Enterococcus faecalis B4259, version 2.01. It holds 11 reactions and 9 genes.

- D-Fructose 1-phosphate <-> Dihydroxyacetone phosphate + D-Glyceraldehyde in the cytosol. D-Fructose 1-Phosphate D-Glyceraldehyde-3-Phosphate-Lyase (EC 4.1.2.13), encoded by SQC_RS09020. Rhea 30854; KEGG R02568; MetaNetX MNXR99460.
- L-Rhamnulose 1-phosphate <-> Dihydroxyacetone phosphate + (S)-lactaldehyde in the cytosol. Rhamnulose-1-phosphate aldolase (EC 4.1.2.19), encoded by SQC_RS20355. MetaNetX MNXR84117.
- ATP + D-Mannose -> ADP + proton + D-Mannose 6-phosphate in the cytosol. Hexokinase (D-Mannose:ATP) (EC 2.7.1.1, 2.7.1.7), no gene assigned. Rhea 11031; KEGG R01326; MetaNetX MNXR95795.
- D-Mannose 6-phosphate <-> D-Fructose 6-phosphate in the cytosol. Mannose-6-Phosphate Isomerase (EC 5.3.1.8), encoded by SQC_RS15400. KEGG R01819; MetaNetX MNXR101382.
- D-Mannitol 1-phosphate + Nicotinamide adenine dinucleotide <-> D-Fructose 6-phosphate + proton + Nicotinamide adenine dinucleotide - reduced in the cytosol. mannitol-1-phosphate 5-dehydrogenase (EC 1.1.1.17), encoded by SQC_RS20250. MetaNetX MNXR83262.
- Nicotinamide adenine dinucleotide + D-Sorbitol 6-phosphate <-> D-Fructose 6-phosphate + proton + Nicotinamide adenine dinucleotide - reduced in the cytosol. sorbitol-6-phosphate dehydrogenase (EC 1.1.1.140), encoded by SQC_RS04120. MetaNetX MNXR84172.
- D-Mannose 1-phosphate <-> D-Mannose 6-phosphate in the cytosol. Phosphomannomutase (EC 5.4.2.8), encoded by SQC_RS14790. Rhea 11143; KEGG R01818; MetaNetX MNXR101729.
- L-Rhamnose <-> L-Rhamnulose in the cytosol. L-rhamnose isomerase (EC 5.3.1.14), encoded by SQC_RS20350. MetaNetX MNXR4630.
- ATP + L-Rhamnulose -> ADP + proton + L-Rhamnulose 1-phosphate in the cytosol. rhamnulokinase (EC 2.7.1.5), encoded by SQC_RS20345. MetaNetX MNXR4631.
- D-glucose <-> D-Fructose in the cytosol. xylose isomerase (EC 5.3.1.5), encoded by SQC_RS06015. MetaNetX MNXR93649.
- ATP + D-Fructose -> ADP + D-Fructose 6-phosphate + proton in the cytosol. Hexokinase (D-Fructose:ATP) (EC 2.7.1.1, 2.7.1.4), no gene assigned. KEGG R00867; MetaNetX MNXR100614.